One subsystem of Path2Models BMID000000140682, a genome-scale metabolic model of Zygosaccharomyces rouxii (strain ATCC 2623 / CBS 732 / NBRC 1130 / NCYC 568 / NRRL Y-229): 1 reaction and 1 gene.
The model assigns no subsystems; reactions are grouped by the KEGG pathway of their KEGG reaction, so a group may be only a fragment of its pathway. Arrows are two-way because the pipeline did not curate directions.

1. Acetyl-CoA:carbon-dioxide ligase (ADP-forming), EC 6.4.1.2
   H(+) + malonyl-CoA(5-) + ADP + phosphate ⇌ acetyl-CoA(4-) + ATP + bicarbonate  (intracellular)
   Genes: ZYRO0D08910g
   KEGG R00742

Subsystem: Tetracycline biosynthesis